AGORA2 Staphylococcus xylosus NJ, a genome-scale metabolic model of Staphylococcus xylosus NJ: subsystems with one or two reactions

Polycyclic aromatic hydrocarbon degradation
1. Salicylate hydroxylase (EC 1.14.13.1) (1H2NPTH)
   1-Hydroxy-2-naphthoate + 2 proton + Nicotinamide adenine dinucleotide - reduced + O2 → 1,2-Naphthalenediol + Carbon dioxide + Water + Nicotinamide adenine dinucleotide  (cytosol)
   Genes: g.31520.CDS.473
2. salicylate,NADH:oxygen oxidoreductase (1-hydroxylating, decarboxylating) (SALCACD), EC 1.14.13.1
   proton + Nicotinamide adenine dinucleotide - reduced + O2 + Salicylic acid, o-Hydroxybenzoic acid → Catechol + Carbon dioxide + Water + Nicotinamide adenine dinucleotide  (cytosol)
   Genes: g.31520.CDS.473

Benzoate degradation
1. 4-oxalocrotonate tautomerase (2HMCOXT), EC 5.3.2.6
   2-Hydroxymuconate ⇌ 4-Oxalocrotonate  (cytosol)
   Genes: g.31520.CDS.2336
2. 3-oxoadipate enol-lactone hydrolase (OXOAEL), EC 3.1.1.24
   5-Oxo-4,5-dihydrofuran-2-acetate + Water → 3-Oxoadipate + proton  (cytosol)
   Genes: g.31520.CDS.1862

Aminobenzoate degradation
1. 4-Nitrophenyl phosphate phosphohydrolase (4NTPPH2), EC 3.1.3.1, 3.1.3.2, 3.1.3.41
   4-nitrophenyl phosphate(2-) + Water → proton + hydrogenphosphate + 4-Hydroxynitrobenzene, p-Nitrophenol  (cytosol)
   Genes: g.31520.CDS.354 or g.31520.CDS.363
2. Acylamide aminohydrolase (BZAMAH), EC 3.5.1.4
   Benzamide + Water → benzoate + Ammonium  (cytosol)
   Genes: g.31520.CDS.1748

Methane metabolism
1. 6-phospho-3-hexuloisomerase (6P3HXI), EC 5.3.1.27
   D-arabino-6-Phospho-hex-3-ulose ⇌ D-Fructose 6-phosphate  (cytosol)
   Genes: ((g.31520.CDS.1684 or g.31520.CDS.1031)) or ((g.31520.CDS.1628))
2. S-(hydroxymethyl)glutathione:NADP+ oxidoreductase (SHMGTyOX), EC 1.1.1.284
   S-(hydroxymethyl)glutathione(1-) + Nicotinamide adenine dinucleotide phosphate ⇌ S-formylglutathionate(1-) + proton + Nicotinamide adenine dinucleotide phosphate - reduced  (cytosol)
   Genes: g.31520.CDS.1008 or g.31520.CDS.1087

Glutathione metabolism
1. Alanyl Aminopeptidase (Cys-Gly) (AMPTASECG), EC 3.4.11.1, 3.4.11.2, 3.4.11.23, 3.4.13.-, 3.4.13.18
   L-cysteinylglycine + Water → L-cysteine + Glycine  (cytosol)
   Genes: ((g.31520.CDS.1612)) or ((g.31520.CDS.755)) or ((g.31520.CDS.2532))
2. 5-Oxoproline Amidohydrolase (ATP-Hydrolysing) (Ir) (OPAHir), EC 3.5.2.9
   5-oxoprolinate + ATP + 2 Water → ADP + L-glutamate + proton + hydrogenphosphate  (cytosol)
   Genes: g.31520.CDS.2466

Oxidative phosphorylation
1. Cytochrome Cbb3 oxidase (Ubiquinol) (CCOuq), EC 1.10.3.10
   4 proton [cytosol] + 0.5 O2 [cytosol] + Ubiquinol-8 [cytosol] → Water [cytosol] + 4 proton [extracellular space] + Ubiquinone-8 [cytosol]
   Genes: 1262650.3.2129_10.peg or 1262650.3.2130_9.peg or 1262650.3.2131_11.peg or 1262650.3.2132_12.peg
2. Inorganic Diphosphatase (PPA), EC 3.6.1.1
   Water + Diphosphate → proton + 2 hydrogenphosphate  (cytosol)
   Genes: g.31520.CDS.1998

Heparan sulfate degradation
1. B-galactosidase (Lactulose) (GALASE_LACTL)
   Water + Lactulose → D-Fructose + D-Galactose  (cytosol)
   Genes: 1262650.3.2062_12.peg

Ascorbate and aldarate metabolism
1. galactarate dehydratase (GALCTD), EC 4.2.1.42
   D-Galactarate → 5-Dehydro-4-deoxy-D-glucarate + Water  (cytosol)
   Genes: g.31520.CDS.1609

tRNA Charging
1. glutamyl-tRNA reductase (GLUTRR), EC 1.2.1.70
   L-Glutamyl-tRNA(Glu) + proton + Nicotinamide adenine dinucleotide phosphate - reduced → L-Glutamate 1-semialdehyde + Nicotinamide adenine dinucleotide phosphate + tRNA (Glu)  (cytosol)
   Genes: g.31520.CDS.2278
2. Glutamyl-tRNA synthetase (GLUTRS), EC 6.1.1.17
   ATP + L-glutamate + tRNA (Glu) → AMP + L-Glutamyl-tRNA(Glu) + Diphosphate  (cytosol)
   Genes: g.31520.CDS.1403

Miscellaneous
1. Carboxylic Acid Dissociation (H2CO3D), EC 4.2.1.1
   Carbon dioxide + Water ⇌ proton + Bicarbonate  (cytosol)
2. Peroxidase (Multiple Substrates) (PRDX), EC 1.11.1.21, 1.11.1.6, 1.11.1.7
   Hydrogen peroxide + methanol → formaldehyde + 2 Water  (cytosol)
   Genes: g.31520.CDS.1280 or g.31520.CDS.1018 or g.31520.CDS.2448

Biosynthesis of siderophore group nonribosomal peptides
1. isochorismatase (ICHORT), EC 3.3.2.1
   Water + Isochorismate → 2,3-Dihydro-2,3-dihydroxybenzoate + Pyruvate  (cytosol)
   Genes: g.31520.CDS.1791

Lipopolysaccharide biosynthesis
1. 3-deoxy-manno-octulosonate cytidylyltransferase (KDOCT2), EC 2.7.7.38
   CTP + 3-Deoxy-D-manno-2-octulosonate → CMP-3-deoxy-D-manno-octulosonate + Diphosphate  (cytosol)
   Genes: g.31520.CDS.2667

Taurine and hypotaurine metabolism
1. 3-Sulfoalanine Carboxy-Lyase (LCYSTCBOXL), EC 4.1.1.15, 4.1.1.29
   L-cysteate(1-) + proton → Carbon dioxide + Taurine  (cytosol)
   Genes: g.31520.CDS.113

Nitrogen metabolism
1. nitric oxide dioxygenase (NODOx), EC 1.14.12.17
   Nicotinamide adenine dinucleotide - reduced + 2 Nitric oxide + 2 O2 → proton + Nicotinamide adenine dinucleotide + 2 Nitrate  (cytosol)
   Genes: 1262650.3.1632_87.peg or 1262650.3.2134_87.peg
2. nitric oxide dioxygenase (NODOy), EC 1.14.12.17
   Nicotinamide adenine dinucleotide phosphate - reduced + 2 Nitric oxide + 2 O2 → proton + Nicotinamide adenine dinucleotide phosphate + 2 Nitrate  (cytosol)
   Genes: 1262650.3.1632_87.peg or 1262650.3.2134_87.peg

Plant polysaccharide degradation
1. raffinose hydrolyzing enzyme (RAFH), EC 3.2.1.26
   Water + Raffinose → D-Fructose + Melibiose  (cytosol)
   Genes: g.31520.CDS.1114

Vitamin A metabolism
1. Retinol Dehydrogenase (All-Trans) (RDH1), EC 1.1.1.1, 1.1.1.105
   Nicotinamide adenine dinucleotide + All-trans-Retinol ⇌ proton + Nicotinamide adenine dinucleotide - reduced + All-trans-Retinal  (cytosol)
   Genes: g.31520.CDS.1419 or g.31520.CDS.1505 or g.31520.CDS.1225

Lipoate metabolism
1. RE1944 (RE1944C), EC 2.3.1.65
   ATP + Lipoate ⇌ lipoyl-AMP(1-) + Diphosphate  (cytosol)
   Genes: g.31520.CDS.2688 or g.31520.CDS.1295 or g.31520.CDS.998

Nucleotide sugar metabolism
1. DTDPglucose 4, 6-Dehydratase (TDPGDH), EC 4.2.1.46
   dTDP-glucose(2-) → dTDP-4-dehydro-6-deoxy-alpha-D-glucose(2-) + Water  (cytosol)
   Genes: g.31520.CDS.1609

Others
1. Peptide-methionine thioredoxin-disulfide S-oxidoreductase (TRDOXOX)
   Water + Peptide-L-methionine + Oxidized thioredoxin ⇌ Peptide-L-methionine (R)-S-oxide + Reduced thioredoxin  (cytosol)
   Genes: g.31520.CDS.2482

Bile acid synthesis
1. Alcohol Dehydrogenase Bile Acid Biosynthesis (r0739)
   Nicotinamide adenine dinucleotide + 5beta-cholestane-3alpha,7alpha,26-triol ⇌ proton + Nicotinamide adenine dinucleotide - reduced + 3alpha,7alpha-dihydroxy-5beta-cholestan-26-al  (cytosol)
   Genes: g.31520.CDS.1225 or g.31520.CDS.1505 or g.31520.CDS.1419